seed.pwy354 in an organism or community that the file does not name
Subsystem of Methanothermobacter_A_sp_ (MetabioinfomicsLab/Sanguineti_2025_code), a genome-scale metabolic model of an organism or community that the file does not name. It holds 3 reactions and 1 gene.

1. Cytosine aminohydrolase, EC 3.5.4.1
   H+ + H2O + Cytosine -> NH3 + Uracil  (cytosol)
   Genes: mca_mca_bin_63425_contig_76479_2124_3569

2. 5-Methylcytosine aminohydrolase, EC 3.5.4.1
   H+ + H2O + 5-Methylcytosine -> NH3 + Thymine  (cytosol)
   Genes: mca_mca_bin_63425_contig_76479_2124_3569

3. Creatinine iminohydrolase, EC 3.5.4.1
   H+ + H2O + Creatinine -> NH3 + N-Methylhydantoin  (cytosol)
   Genes: mca_mca_bin_63425_contig_76479_2124_3569